AGORA 1.03 Bacillus infantis NRRL B-14911: Galactose metabolism
Organism: Bacillus infantis NRRL B-14911
7 reactions and 14 genes.

1. 2-dehydro-3-deoxy-6-phosphogalactonate aldolase, EC 4.1.2.21, 4.1.2.55
   2-Dehydro-3-deoxy-D-galactonate 6-phosphate ⇌ Glyceraldehyde 3-phosphate + pyruvate  (cytosol)
   Genes: g.210869.CDS.344

2. b-galactosidase, EC 3.2.1.108, 3.2.1.23
   Water + Lactose → D-Galactose + D-glucose  (cytosol)
   Genes: (g.210869.CDS.1973 or g.210869.CDS.153) or (g.210869.CDS.1973 or g.210869.CDS.153)

3. Galactokinase
   ATP + D-Galactose → ADP + (2R,3R,4S,5R,6R)-3,4,5-trihydroxy-6-(hydroxymethyl)oxan-2-yl phosphate + proton  (cytosol)
   Genes: g.210869.CDS.768

4. Galactose-1-Phosphate Uridylyltransferase, EC 2.7.7.10, 2.7.7.64
   (2R,3R,4S,5R,6R)-3,4,5-trihydroxy-6-(hydroxymethyl)oxan-2-yl phosphate + proton + UTP ⇌ Diphosphate + UDP-D-galactose(2-)  (cytosol)
   Genes: g.210869.CDS.460 or g.210869.CDS.4285

5. UDPglucose 4-Epimerase, EC 5.1.3.2
   UDPglucose ⇌ UDP-D-galactose(2-)  (cytosol)
   Genes: g.210869.CDS.4264 or g.210869.CDS.2098 or g.210869.CDS.4076 or g.210869.CDS.4489 or g.210869.CDS.201

6. UDPglucose-Hexose-1-Phosphate Uridylyltransferase, EC 2.7.7.12
   (2R,3R,4S,5R,6R)-3,4,5-trihydroxy-6-(hydroxymethyl)oxan-2-yl phosphate + UDPglucose ⇌ D-Glucose 1-phosphate + UDP-D-galactose(2-)  (cytosol)

7. UTP-Glucose-1-Phosphate Uridylyltransferase
   D-Glucose 1-phosphate + proton + UTP ⇌ Diphosphate + UDPglucose  (cytosol)
   Genes: g.210869.CDS.2629 or g.210869.CDS.4612 or g.210869.CDS.2032